Pathway: Carbon fixation in photosynthetic organisms - Asticcacaulis sp. DW145
KEGG pathway astd00710
Organism: Asticcacaulis sp. DW145 (Prokaryotes > Bacteria > Alphaproteobacteria > Asticcacaulis)
Derived from the reference map by orthology, which does not show that the pathway is active here.
Only part of this genome's gene assignments is listed here.
Class: Metabolism > Energy metabolism

CAM (Crassulacean acid metabolism), dark (module M00168, complete in this genome)
1. Phosphoenolpyruvate + CO2 => Oxaloacetate. Orthophosphate + Oxaloacetate <=> H2O + Phosphoenolpyruvate + CO2 (R00345, EC 4.1.1.31). Catalysed by phosphoenolpyruvate carboxylase: ppc (ATDW_17830).
2. Oxaloacetate => (S)-Malate. (S)-Malate + NAD+ <=> Oxaloacetate + NADH + H+ (R00342, EC 1.1.1.37). Catalysed by malate dehydrogenase: mdh (ATDW_01890).

CAM (Crassulacean acid metabolism), light (module M00169, complete in this genome)
1. (S)-Malate <=> Pyruvate + CO2. (S)-Malate + NADP+ <=> Pyruvate + CO2 + NADPH + H+ (R00216, EC 1.1.1.40). Catalysed by malate dehydrogenase (oxaloacetate-decarboxylating)(NADP+): ATDW_01750.
2. Pyruvate => Phosphoenolpyruvate. ATP + Pyruvate + Orthophosphate <=> AMP + Phosphoenolpyruvate + Diphosphate (R00206, EC 2.7.9.1). Catalysed by pyruvate, orthophosphate dikinase: ppdK (ATDW_31220).

Reductive pentose phosphate cycle (Calvin cycle) (module M00165, partly present)
1. CO2 + D-Ribulose 1,5-bisphosphate => 3-Phospho-D-glycerate. Reaction R00024.
2. 3-Phospho-D-glycerate => 3-Phospho-D-glyceroyl phosphate. ATP + 3-Phospho-D-glycerate <=> ADP + 3-Phospho-D-glyceroyl phosphate (R01512, EC 2.7.2.3). Catalysed by phosphoglycerate kinase: ATDW_14980.
3. 3-Phospho-D-glyceroyl phosphate => D-Glyceraldehyde 3-phosphate. D-Glyceraldehyde 3-phosphate + Orthophosphate + NAD+ <=> 3-Phospho-D-glyceroyl phosphate + NADH + H+ (R01061, EC 1.2.1.12). Catalysed by glyceraldehyde 3-phosphate dehydrogenase (phosphorylating): gap (ATDW_14960).
4. D-Glyceraldehyde 3-phosphate <=> Glycerone phosphate (R01015, EC 5.3.1.1). Catalysed by triosephosphate isomerase (TIM): tpiA (ATDW_29000).
5. D-Glyceraldehyde 3-phosphate + Glycerone phosphate => D-Fructose 1,6-bisphosphate. D-Fructose 1,6-bisphosphate <=> Glycerone phosphate + D-Glyceraldehyde 3-phosphate (R01068, EC 4.1.2.13). Catalysed by fructose-bisphosphate aldolase, class II: ATDW_14990.
6. D-Fructose 1,6-bisphosphate => D-Fructose 6-phosphate. D-Fructose 1,6-bisphosphate + H2O <=> D-Fructose 6-phosphate + Orthophosphate (R00762, EC 3.1.3.11). Catalysed by fructose-1,6-bisphosphatase I: ATDW_02600; fructose-1,6-bisphosphatase II / sedoheptulose-1,7-bisphosphatase: glpX (ATDW_28200).
7. D-Fructose 6-phosphate + D-Glyceraldehyde 3-phosphate <=> D-Erythrose 4-phosphate + D-Xylulose 5-phosphate (R01067, EC 2.2.1.1). Catalysed by transketolase: tkt (ATDW_14890).
8. D-Erythrose 4-phosphate + Glycerone phosphate => Sedoheptulose 1,7-bisphosphate. Sedoheptulose 1,7-bisphosphate <=> Glycerone phosphate + D-Erythrose 4-phosphate (R01829, EC 4.1.2.13). Catalysed by fructose-bisphosphate aldolase, class II: ATDW_14990.
9. From the product of step 7: D-Erythrose 4-phosphate + D-Fructose 6-phosphate => Sedoheptulose 7-phosphate + D-Glyceraldehyde 3-phosphate. Sedoheptulose 7-phosphate + D-Glyceraldehyde 3-phosphate <=> D-Erythrose 4-phosphate + D-Fructose 6-phosphate (R08575, EC 2.2.1.2). Catalysed by transaldolase: fsa (ATDW_00350).
10. From the product of step 8: Sedoheptulose 1,7-bisphosphate => Sedoheptulose 7-phosphate. Sedoheptulose 1,7-bisphosphate + H2O <=> Sedoheptulose 7-phosphate + Orthophosphate (R01845, EC 3.1.3.11, 3.1.3.37). Catalysed by fructose-1,6-bisphosphatase II / sedoheptulose-1,7-bisphosphatase: glpX.
11. Sedoheptulose 7-phosphate + D-Glyceraldehyde 3-phosphate <=> D-Ribose 5-phosphate + D-Xylulose 5-phosphate (R01641, EC 2.2.1.1). Catalysed by transketolase: tkt.
12. D-Ribose 5-phosphate <=> D-Ribulose 5-phosphate (R01056, EC 5.3.1.6). Catalysed by ribose 5-phosphate isomerase A: rpiA (ATDW_13620).
13. From the product of step 11: D-Xylulose 5-phosphate => D-Ribulose 5-phosphate. D-Ribulose 5-phosphate <=> D-Xylulose 5-phosphate (R01529, EC 5.1.3.1). Catalysed by ribulose-phosphate 3-epimerase: ATDW_00160.
14. D-Ribulose 5-phosphate => D-Ribulose 1,5-bisphosphate. Reaction R01523.

Modules complete in this genome
CAM (Crassulacean acid metabolism), dark (M00168)
CAM (Crassulacean acid metabolism), light (M00169)
